adenosine ribonucleotides de novo biosynthesis in an organism or community that the file does not name
Subsystem of bin_006 (David-Lee86/min-com-choc), a genome-scale metabolic model of an organism or community that the file does not name. It holds 3 reactions and 3 genes.

reaction | equation | compartment | EC | gene rule | PMID
ATP:AMP phosphotransferase | ATP + AMP <-> 2 ADP | cytosol | - | bin_006_contig33_101318_102016_+ | -
IMP:L-aspartate ligase (GDP-forming) | L-aspartate + IMP + GTP -> N6-(1,2-dicarboxyethyl)AMP + phosphate + GDP + 2 H+ | cytosol | - | bin_006_contig64_150908_152206_+ | -
N6-(1,2-Dicarboxyethyl)AMP AMP-lyase | N6-(1,2-dicarboxyethyl)AMP -> AMP + fumarate | cytosol | - | bin_006_contig33_491804_492826_- | -